SRR9222422.asm1 (Gibbons-Lab/2021_microbiome_course_data): genome-scale metabolic model of an organism or community that the file does not name
File SRR9222422.asm1.xml.gz in the GitHub repository Gibbons-Lab/2021_microbiome_course_data.
Description: This model was built with CarveMe version 1.5.1

The model has 2331 reactions, 1427 metabolites and 700 genes. Metabolites by compartment: cytosol 901, extracellular space 283, periplasm 243.
The model file names no subsystems; reactions are grouped by the subsystem or pathway that their identifiers have in BiGG, VMH, KEGG or MetaCyc, so a group may be only a fragment of its pathway.

Subsystems (reactions, genes):
- Exchange and demand reactions: 281, 0
- Transport: 182, 160
- Transport, Inner Membrane: 181, 119
- Nucleotide Salvage Pathway: 121, 60
- Alternate Carbon Metabolism: 112, 96
- Glycerophospholipid metabolism: 107, 21
- Cofactor and Prosthetic Group Biosynthesis: 103, 89
- Transport, Outer Membrane Porin: 82, 7
- Transport, extracellular: 54, 43
- Nucleotide Metabolism: 51, 22
- Inorganic Ion Transport and Metabolism: 49, 61
- Reactions with no subsystem: 37, 24
- Amino Acid Metabolism: 36, 17
- Cell Envelope Biosynthesis: 35, 30
- Arginine and proline metabolism: 35, 24
- Transport, Outer Membrane: 33, 0
- Glycolysis / Gluconeogenesis: 30, 44
- Purine and Pyrimidine Biosynthesis: 29, 28
- Murein Recycling: 26, 22
- Valine, leucine, and isoleucine metabolism: 22, 10
- PHAs Metabolism: 22, 1
- Oxidative Phosphorylation: 20, 23
- Cofactor and Prosthetic Group Metabolism: 20, 24
- Transport, ABC system: 19, 10
- Methionine Metabolism: 17, 14
- Carbohydrates and related molecules: 17, 10
- Threonine and Lysine Metabolism: 17, 21
- Tyrosine, Tryptophan, and Phenylalanine Metabolism: 17, 13
- Cysteine Metabolism: 15, 15
- Pyruvate metabolism: 14, 21
- Nitrogen metabolism: 14, 8
- Pentose phosphate pathway: 14, 15
- Nucleotides and nucleic acids: 13, 8
- Starch and sucrose metabolism: 13, 14
- Folate Metabolism: 13, 12
- Alternate Carbon and Nitrogen source, Dipeptide Metabolism: 13, 1
- Secondary transporters: 12, 14
- Purine metabolism: 12, 10
- ATP-driven transport: 12, 14
- Fatty Acid Metabolism: 12, 3
- Butanoate metabolism: 11, 10
- Amino acids and related molecules: 11, 7
- Glycine and Serine Metabolism: 11, 12
- Histidine metabolism: 11, 5
- Carbohydrate Metabolism: 10, 9
- Citric Acid Cycle: 10, 10
- Xenobiotic tolerance: 10, 1
- Murein Biosynthesis: 10, 8
- Fructose and mannose metabolism: 9, 8
- Vitamins and Cofactor Biosynthesis: 8, 5
- Pyrimidine metabolism: 8, 7
- Metabolite Repair: 8, 1
- Membrane Lipid Metabolism: 7, 7
- Alanine and Aspartate Metabolism: 7, 13
- Galactose metabolism: 7, 8
- Folate biosynthesis: 7, 5
- Glutamate metabolism: 7, 13
- Lipid Metabolism: 7, 5
- Glycine, serine and threonine metabolism: 6, 6
- Aromatic Compound degradation: 6, 3
- Transport of unknown mechanism: 6, 1
- Alternate Carbon and Nitrogen source, Amines and Polyamines Metabolism: 6, 2
- NAD Metabolism: 6, 4
- Polyprenyl Metabolism: 6, 3
- Valine, leucine and isoleucine degradation: 6, 2
- Iron uptake and metabolism: 6, 6
- Mannan Metabolism: 6, 0
- Methylglyoxal Metabolism: 5, 10
- Nucleotides: 5, 2
- Lysine metabolism: 5, 2
- Glyoxylate and dicarboxylate metabolism: 5, 6
- Pyrimidine catabolism: 5, 2
- Fatty acid activation: 5, 1
- Terpenoid backbone biosynthesis: 5, 4
- Other Amino Acid Metabolism: 4, 3
- Selenoamino acid metabolism: 4, 2
- Lysine biosynthesis: 4, 5
- Redox Metabolism: 4, 4
- PEP-dependent transporter: 4, 7
- Oxidoreduction of electron transfer metabolites: 4, 6
- Membrane bioenergetics: 4, 5
- Fatty acid synthesis: 4, 6
- Xylan Metabolism: 4, 1
- Anaplerotic Reactions: 4, 4
- Central Metabolism: 3, 2
- Pantothenate and CoA biosynthesis: 3, 1
- Alanine, aspartate and glutamate metabolism: 3, 2
- Energy Production and Conversion: 3, 3
- Purine metabolism (De novo): 3, 4
- Vitamin B12 and protoheme metabolism: 3, 3
- Sulfur metabolism: 3, 2
- Cell Envelope Biosynthesis, Cellulose Metabolism: 3, 1
- Transport, solvent extrusion: 3, 1
- Alternate Carbon, Ascorbate and Aldarate Metabolism: 3, 1
- TCA cycle: 3, 3
- Thiamine metabolism: 3, 1
- Cell Wall/Membrane/Envelope Metabolism: 3, 3
- Fatty Acid Degradation: 2, 1
- Riboflavin metabolism: 2, 4
- Stickland Reaction: 2, 2
- Glycerolipid metabolism: 2, 5
- Tryptophan metabolism: 2, 4
- Ubiquinone and other terpenoid-quinone biosynthesis: 2, 2
- Phenylalanine, tyrosine and tryptophan biosynthesis: 2, 2
- ROS Detoxification: 2, 2
- One carbon pool by folate: 2, 3
- Phosphate and sulfur: 2, 0
- Glucan Metabolism: 2, 1
- Glyoxylate Metabolism: 2, 2
- Glutathione metabolism: 2, 3
- Lipids: 2, 5
- Nitrite metabolism: 2, 2
- Nicotinate and nicotinamide metabolism: 2, 1
- Channel-type facilitator: 2, 6
- Biomass and maintenance functions: 2, 2
- Vitamin B6 metabolism: 2, 1
- Gluconeogenesis: 2, 0
- Phenylalanine metabolism: 2, 1
- Phosphonate and phosphate metabolism: 2, 2
- Inorganic polyphosphates metabolism: 2, 1
- Aminosugar metabolism: 2, 3
- 1 2 Propanediol Catabolism: 1, 0
- Alternate Carbon: 1, 1
- Aromatic Acid Breakdown: 1, 1
- Cofactor and Prosthetic Group Biosynthesis, Thiamine Metabolism: 1, 0
- Aminosugars metabolism: 1, 1
- Vitamins & Cofactor Biosynthesis: 1, 0
- aminophosphonate metabolism: 1, 0
- Coenzymes and prosthetic groups: 1, 1
- IMP Biosynthesis: 1, 2
- Lysine degradation: 1, 0
- Cofactor and Prosthetic Group Biosynthesis, Pantothenate and CoA Biosynthesis: 1, 1
- Pentose and glucuronate interconversions: 1, 2
- Urea cycle/amino group metabolism: 1, 1
- Alternate Carbon and Nitrogen source, Nucleotide Metabolism: 1, 0
- Other function: 1, 1
- Carbon metabolism: 1, 0
- Pyrimidine Biosynthesis: 1, 1
- Methionine Salvage: 1, 0
- Methane metabolism: 1, 4
- Cholesterol metabolism: 1, 4
- Hydrogen production: 1, 3
- Teichoic acid biosynthesis: 1, 2
- Sulfite metabolism: 1, 0
- Citrate cycle (TCA cycle): 1, 1
- Fatty acid elongation: 1, 5
- Laminarine Metabolism: 1, 1
- Photosynthesis: 1, 1
- Propanoate metabolism: 1, 0
- beta-Alanine metabolism: 1, 1
- Respiratory chain: 1, 1
- Other: 1, 0
- ORN transport: 1, 1
- Porphyrin and chlorophyll metabolism: 1, 1
- Aromatic Compounds Degradation, Phenylacetyl CoA Catabolom: 1, 0
- Aromatic Compounds Degradation, Homogentisate pathway: 1, 0
- CoA Biosynthesis: 1, 1
- Translation: 1, 2
- Raffinose Metabolism: 1, 3
- Alternate Carbon source: 1, 1
- Glycogen and sucrose metabolism: 1, 1
- FUM transport: 1, 0
- Thiamin Biosynthesis: 1, 1
- Amino sugar and nucleotide sugar metabolism: 1, 1
- Peptidoglycan Metabolism: 1, 1

Biomass reaction Biomass reaction: 0.000223 10-Formyltetrahydrofolate + 0.513689 L-Alanine + 0.000223 S-Adenosyl-L-methionine + 0.295792 L-Arginine + 0.241055 L-Asparagine + 0.241055 L-Aspartate + 54.1248 ATP + 0.005205 Calcium + 0.005205 Chloride + 0.000576 Coenzyme A + 0.0001 Co2+ + 0.133508 CTP + 0.000709 Copper + 0.09158 L-Cysteine + 0.026166 DATP + 0.027017 DCTP + 0.027017 DGTP + 0.026166 DTTP + 0.000223 Flavin adenine dinucleotide oxidized + 0.006715 Fe2+ + 0.007808 Iron (Fe3+) + 0.26316 L-Glutamine + 0.26316 L-Glutamate + 0.612638 Glycine + 0.215096 GTP + 48.6015 H2O + 0.094738 L-Histidine + 0.290529 L-Isoleucine + 0.195193 Potassium + 0.450531 L-Leucine + 0.343161 L-Lysine + 0.153686 L-Methionine + 0.008675 Magnesium + 0.000223 5,10-Methylenetetrahydrofolate + 0.000691 Manganese + 0.0001 Menaquinol 8 + 0.001831 Nicotinamide adenine dinucleotide + 0.000447 Nicotinamide adenine dinucleotide phosphate + 0.185265 L-Phenylalanine + 0.221055 L-Proline + 0.000223 Pyridoxal 5'-phosphate + 0.000223 Riboflavin C17H20N4O6 + 0.215792 L-Serine + 0.004338 Sulfate + 0.000223 5,6,7,8-Tetrahydrofolate + 0.000223 Thiamine diphosphate + 0.253687 L-Threonine + 0.056843 L-Tryptophan + 0.137896 L-Tyrosine + 0.1 Undecaprenyl-diphospho-N-acetylmuramoyl-(N-acetylglucosamine)-L-ala-D-glu-meso-2,6-diaminopimeloyl-D-ala-D-ala + 0.144104 UTP + 0.423162 L-Valine + 0.000341 Zinc => 53.95 ADP + 53.95 H+ + 53.9457 Phosphate + 0.773903 Diphosphate